Alanine and aspartate metabolism in Escherichia coli KTE168
Subsystem of AGORA2 Escherichia coli KTE168, a genome-scale metabolic model of Escherichia coli KTE168, version 2.01. It holds 12 reactions and 18 genes.

reaction | equation | compartment | EC | gene rule | PMID
Alanine Racemase | L-alanine ⇌ D-alanine | cytosol | 5.1.1.1 | 1169399.3.1361.peg or 1169399.3.4376.peg | -
D-alanine--D-alanine ligase (EC 6.3.2.4) | 2 D-alanine + ATP → ADP + D-Alanyl-D-alanine + proton + hydrogenphosphate | cytosol | 6.3.2.4 | - | -
D-Amino acid dehydrogenase | D-alanine + Flavin adenine dinucleotide oxidized + Water → Flavin adenine dinucleotide reduced + Ammonium + Pyruvate | cytosol | 1.4.99.1 | WKO_RS17180 or WP_001519696.1 | -
N-Acetyl-L-Aspartate Amidohydrolase | N-acetyl-L-aspartate(2-) + Water → Acetate + L-aspartate | cytosol | 3.5.1.15 | WKO_RS14760 | -
Argininosuccinate Synthase | L-aspartate + ATP + L-citrulline → AMP + N(omega)-(L-Arginino)succinate + proton + Diphosphate | cytosol | 6.3.4.5 | 1169399.3.3421_23.peg | -
Argininosuccinate Lyase | N(omega)-(L-Arginino)succinate ⇌ L-arginine + Fumarate | cytosol | 4.3.2.1 | 1169399.3.1310_25.peg or 1169399.3.4282_26.peg | -
Asparagine Synthase (Glutamine-Hydrolysing) | L-aspartate + ATP + L-glutamine + Water → AMP + L-asparagine + L-glutamate + proton + Diphosphate | cytosol | 6.3.5.4 | 1169399.3.803_11.peg | -
L Aspartate ammonia ligase ADP forming | L-aspartate + ATP + Ammonium ⇌ ADP + L-asparagine + proton + hydrogenphosphate | cytosol | - | WKO_RS08380 | -
L-Asparagine Amidohydrolase / Cyanoamino Acid Metabolism / Nitrogen Metabolism Ec:3.5.1.1 Ec:3.5.1.38 | L-asparagine + Water → L-aspartate + Ammonium | cytosol | 3.5.1.38 | 1169399.3.1885_16.peg or 1169399.3.3148_15.peg | -
asparagine synthetase | L-aspartate + ATP + Ammonium → AMP + L-asparagine + proton + Diphosphate | cytosol | 6.3.1.1 | 1169399.3.4052.peg | -
L-aspartase | L-aspartate → Fumarate + Ammonium | cytosol | 4.3.1.1 | WP_000069437.1 or WKO_RS02205 | -
Aspartate Transaminase | 2-Oxoglutarate + L-aspartate ⇌ L-glutamate + Oxaloacetate | cytosol | 2.6.1.1 | 1169399.3.1105.peg or 1169399.3.1201.peg or 1169399.3.4730.peg | -

Genes: 1169399.3.1361.peg, 1169399.3.4376.peg, 1169399.3.1310_25.peg, 1169399.3.4282_26.peg, 1169399.3.3421_23.peg, 1169399.3.803_11.peg, 1169399.3.4052.peg, WKO_RS08380, WP_000069437.1, WKO_RS02205, 1169399.3.1105.peg, 1169399.3.1201.peg, 1169399.3.4730.peg, WKO_RS17180, WP_001519696.1, WKO_RS14760, 1169399.3.1885_16.peg, 1169399.3.3148_15.peg